Model Exported from COBRA Toolbox (emilpaulitz/PCM): photorespiration
Organism: an organism or community that the file does not name
16 reactions and 9 genes.

1. RuBisCO, EC 4.1.1.39
   O2, oxygen + Ribulose 1,5-bisphosphate + 3 rubisco carboxylation/oxygenation constraint → 2 H+, proton + 3-Phosphoglycerate + 2-Phosphoglycolate  (chloroplast)
   Genes: ATBur_0_1G59650 and AtCg00490
   KEGG R03140

2. (S)-malate:NAD+ oxidoreductase (reversible), EC 1.1.1.37
   Nicotinamide adenine dinucleotide - reduced + Oxaloacetate + H+, proton → Malate + Nicotinamide adenine dinucleotide  (chloroplast)
   Genes: ATBur_0_3G43060

3. (S)-malate:NAD+ oxidoreductase, EC 1.1.1.37
   Malate + Nicotinamide adenine dinucleotide → Nicotinamide adenine dinucleotide - reduced + Oxaloacetate + H+, proton  (chloroplast)
   Genes: ATBur_0_3G43060

4. dihydrolipoylprotein:NAD+ oxidoreductase (reversible), EC 1.8.1.4
   Nicotinamide adenine dinucleotide - reduced + H+, proton + (R)-N6-lipoyl-L-lysyl-[protein] → (R)-N6-dihydrolipoyl-L-lysyl-(protein) + Nicotinamide adenine dinucleotide  (chloroplast)

5. dihydrolipoylprotein:NAD+ oxidoreductase, EC 1.8.1.4
   (R)-N6-dihydrolipoyl-L-lysyl-(protein) + Nicotinamide adenine dinucleotide → Nicotinamide adenine dinucleotide - reduced + H+, proton + (R)-N6-lipoyl-L-lysyl-[protein]  (chloroplast)

6. 2-phosphoglycolate phosphohydrolase, EC 3.1.3.18
   H2O, water + 2-Phosphoglycolate → Orthophosphate + Glycolate  (chloroplast)
   Genes: ATBur_0_5G36720

7. glycolate transporter
   Glycolate [chloroplast] → Glycolate [cytosol] + photorespiration exchange constraint [chloroplast]

8. glycolate transporter (reversible)
   Glycolate [cytosol] + photorespiration exchange constraint [chloroplast] → Glycolate [chloroplast]

9. glycerate transporter (reversible)
   D-glycerate [cytosol] + photorespiration exchange constraint [chloroplast] → Glycerate [chloroplast]

10. GCEA kinase, EC 2.7.1.31
   Adenosine 5-triphosphate + Glycerate → Adenosine 5-diphosphate + H+, proton + 3-Phosphoglycerate  (chloroplast)
   Genes: ATBur_0_1G72230
   KEGG R01514

11. glycerate transporter
   Glycerate [chloroplast] → D-glycerate [cytosol] + photorespiration exchange constraint [chloroplast]

12. RuBisCO, EC 4.1.1.39
   O2, oxygen + Ribulose 1,5-bisphosphate + 3 rubisco carboxylation/oxygenation constraint → 2 H+, proton + 3-Phosphoglycerate + 2-Phosphoglycolate  (chloroplast)
   Genes: ATBur_0_5G38070 and AtCg00490
   KEGG R03140

13. RuBisCO, EC 4.1.1.39
   O2, oxygen + Ribulose 1,5-bisphosphate + 3 rubisco carboxylation/oxygenation constraint → 2 H+, proton + 3-Phosphoglycerate + 2-Phosphoglycolate  (chloroplast)
   Genes: ATBur_0_5G38080 and AtCg00490
   KEGG R03140

14. RuBisCO, EC 4.1.1.39
   O2, oxygen + Ribulose 1,5-bisphosphate + 3 rubisco carboxylation/oxygenation constraint → 2 H+, proton + 3-Phosphoglycerate + 2-Phosphoglycolate  (chloroplast)
   Genes: ATBur_0_5G38090 and AtCg00490
   KEGG R03140

15. 5,10-Methylenetetrahydrofolate:glycine hydroxymethyltransferase, EC 2.1.2.1
   H2O, water + Glycine + 5,10-Methylenetetrahydrofolate → 5,6,7,8-Tetrahydrofolate + Serine  (chloroplast)
   Genes: ATBur_0_4G39670

16. 5,10-Methylenetetrahydrofolate:glycine hydroxymethyltransferase (reversible), EC 2.1.2.1
   5,6,7,8-Tetrahydrofolate + Serine → H2O, water + Glycine + 5,10-Methylenetetrahydrofolate  (chloroplast)
   Genes: ATBur_0_4G39670

Genes: ATBur_0_1G72230, ATBur_0_3G43060, ATBur_0_4G39670, ATBur_0_5G36720, ATBur_0_1G59650, AtCg00490, ATBur_0_5G38070, ATBur_0_5G38080, ATBur_0_5G38090